iRJ1321_auto (svooss/iSO1949_N_oceanica-GEM): Lipid Metabolism: Biosynthesis of unsaturated fatty acids
Organism: an organism or community that the file does not name
3 reactions and 4 genes.

- H+ + Reduced nicotinamide adenine dinucleotide phosphate + Oxygen + (9Z)-Octadecenoyl-CoA -> 2 H2O + NADP+ + (9Z,12Z)-Octadecadienoyl-CoA in the cytoplasm. delta 12 desaturase (EC 1.14.19.-), encoded by Naga_100092g4 or Naga_100545g1 or Naga_102739g1.
- H+ + Reduced nicotinamide adenine dinucleotide phosphate + Oxygen + 8,11,14-Icosatrienoyl-CoA -> 2 H2O + NADP+ + arachidoyl-CoA in the cytoplasm. delta 5 desaturase; fatty acid desaturase type 1 (EC 1.14.19.-), encoded by Naga_100027g27.
- H+ + Reduced nicotinamide adenine dinucleotide phosphate + Oxygen + arachidoyl-CoA -> 2 H2O + NADP+ + (5Z,8Z,11Z,14Z,17Z)-Icosapentaenoyl-CoA in the cytoplasm. delta 15 desaturase (EC 1.14.19.-), encoded by Naga_100092g4 or Naga_100545g1 or Naga_102739g1.